Escherichia coli serotype O:85/Salmonella enterica serotype O:17 O antigen biosynthesis in an organism or community that the file does not name
Subsystem of GCA_000018045.1 (dienerlab/2026_strain_course), a genome-scale metabolic model of an organism or community that the file does not name. It holds 4 reactions and 2 genes.

1. UDP-N-acetyl-D-glucosamine 2-epimerase, EC 5.1.3.14
   H2O + UDP-N-acetylglucosamine => UDP + N-Acetyl-D-mannosamine  (cytosol)
   Genes: CP000822_1_106

2. UDP-N-acetyl-D-glucosamine 2-epimerase, EC 5.1.3.14
   UDP-N-acetylglucosamine <=> UDP-N-acetyl-D-mannosamine  (cytosol)
   Genes: CP000822_1_106

3. N-acetyl-D-mannosamine N-acetylmannosaminohydrolase, EC 5.1.3.14
   H2O + UDP-N-acetyl-D-mannosamine => UDP + N-Acetyl-D-mannosamine  (cytosol)
   Genes: CP000822_1_106

4. UDP-N-acetyl-D-glucosamine:undecaprenyl-phosphate N-acetyl-D-glucosamine phosphotransferase, EC 2.7.8.33
   UDP-N-acetylglucosamine + Undecaprenylphosphate <=> UMP + Undecaprenyl diphospho N-acetyl-glucosamine  (cytosol)
   Genes: CP000822_1_104

Genes: CP000822_1_106, CP000822_1_104